Fatty acid metabolism - Sphaerochaeta associata
KEGG pathway sass01212
Organism: Sphaerochaeta associata (Prokaryotes > Bacteria > Spirochaetota > Sphaerochaeta)
Projected from a reference pathway through KEGG orthologs, so not all of it need apply to this organism.
Class: Pathway map

Fatty acid biosynthesis, elongation (module M00083, complete in this genome)
(1) Acetyl-[acyl-carrier protein] + Malonyl-[acyl-carrier protein] => Acetoacetyl-[acp]. Acetyl-[acyl-carrier protein] + Malonyl-[acyl-carrier protein] <=> Acetoacetyl-[acp] + CO2 + Acyl-carrier protein (R04355, EC 2.3.1.179). Catalysed by 3-oxoacyl-[acyl-carrier-protein] synthase II: fabF (MUG09_02590).
(2) Acetoacetyl-[acp] => (3R)-3-Hydroxybutanoyl-[acyl-carrier protein]. (3R)-3-Hydroxybutanoyl-[acyl-carrier protein] + NADP+ <=> Acetoacetyl-[acp] + NADPH + H+ (R04533, EC 1.1.1.100). Catalysed by 3-oxoacyl-[acyl-carrier protein] reductase: fabG (MUG09_02595), MUG09_09285, MUG09_13870, MUG09_16025.
(3) (3R)-3-Hydroxybutanoyl-[acyl-carrier protein] => But-2-enoyl-[acyl-carrier protein]. (3R)-3-Hydroxybutanoyl-[acyl-carrier protein] <=> But-2-enoyl-[acyl-carrier protein] + H2O (R04428, EC 4.2.1.59). Catalysed by 3-hydroxyacyl-[acyl-carrier-protein] dehydratase: fabZ (MUG09_02585).
(4) But-2-enoyl-[acyl-carrier protein] => Butyryl-[acp]. Butyryl-[acp] + NAD+ <=> But-2-enoyl-[acyl-carrier protein] + NADH + H+ (R04429, EC 1.3.1.9). Catalysed by enoyl-[acyl-carrier protein] reductase / trans-2-enoyl-CoA reductase (NAD+): MUG09_02580.
(5) Butyryl-[acp] + Malonyl-[acyl-carrier protein] => 3-Oxohexanoyl-[acp]. Butyryl-[acp] + Malonyl-[acyl-carrier protein] <=> 3-Oxohexanoyl-[acp] + CO2 + Acyl-carrier protein (R04952, EC 2.3.1.179). Catalysed by 3-oxoacyl-[acyl-carrier-protein] synthase II: fabF.
(6) 3-Oxohexanoyl-[acp] => (3R)-3-Hydroxyhexanoyl-[acyl-carrier protein]. (3R)-3-Hydroxyhexanoyl-[acyl-carrier protein] + NADP+ <=> 3-Oxohexanoyl-[acp] + NADPH + H+ (R04953, EC 1.1.1.100). Catalysed by 3-oxoacyl-[acyl-carrier protein] reductase: fabG, MUG09_09285, MUG09_13870, MUG09_16025.
(7) (3R)-3-Hydroxyhexanoyl-[acyl-carrier protein] => trans-Hex-2-enoyl-[acp]. (3R)-3-Hydroxyhexanoyl-[acyl-carrier protein] <=> trans-Hex-2-enoyl-[acp] + H2O (R04954, EC 4.2.1.59). Catalysed by 3-hydroxyacyl-[acyl-carrier-protein] dehydratase: fabZ.
(8) trans-Hex-2-enoyl-[acp] => Hexanoyl-[acp]. Hexanoyl-[acp] + NAD+ <=> trans-Hex-2-enoyl-[acp] + NADH + H+ (R04955, EC 1.3.1.9). Catalysed by enoyl-[acyl-carrier protein] reductase / trans-2-enoyl-CoA reductase (NAD+): MUG09_02580.
(9) Hexanoyl-[acp] + Malonyl-[acyl-carrier protein] => 3-Oxooctanoyl-[acp]. Hexanoyl-[acp] + Malonyl-[acyl-carrier protein] <=> 3-Oxooctanoyl-[acp] + CO2 + Acyl-carrier protein (R04957, EC 2.3.1.179). Catalysed by 3-oxoacyl-[acyl-carrier-protein] synthase II: fabF.
(10) 3-Oxooctanoyl-[acp] => (3R)-3-Hydroxyoctanoyl-[acyl-carrier protein]. (3R)-3-Hydroxyoctanoyl-[acyl-carrier protein] + NADP+ <=> 3-Oxooctanoyl-[acp] + NADPH + H+ (R04536, EC 1.1.1.100). Catalysed by 3-oxoacyl-[acyl-carrier protein] reductase: fabG, MUG09_09285, MUG09_13870, MUG09_16025.
(11) (3R)-3-Hydroxyoctanoyl-[acyl-carrier protein] => trans-Oct-2-enoyl-[acp]. (3R)-3-Hydroxyoctanoyl-[acyl-carrier protein] <=> trans-Oct-2-enoyl-[acp] + H2O (R04537, EC 4.2.1.59). Catalysed by 3-hydroxyacyl-[acyl-carrier-protein] dehydratase: fabZ.
(12) trans-Oct-2-enoyl-[acp] => Octanoyl-[acp]. Octanoyl-[acp] + NAD+ <=> trans-Oct-2-enoyl-[acp] + NADH + H+ (R04958, EC 1.3.1.9). Catalysed by enoyl-[acyl-carrier protein] reductase / trans-2-enoyl-CoA reductase (NAD+): MUG09_02580.
(13) Octanoyl-[acp] + Malonyl-[acyl-carrier protein] => 3-Oxodecanoyl-[acp]. Octanoyl-[acp] + Malonyl-[acyl-carrier protein] <=> 3-Oxodecanoyl-[acp] + CO2 + Acyl-carrier protein (R04960, EC 2.3.1.179). Catalysed by 3-oxoacyl-[acyl-carrier-protein] synthase II: fabF.
(14) 3-Oxodecanoyl-[acp] => (3R)-3-Hydroxydecanoyl-[acyl-carrier protein]. (3R)-3-Hydroxydecanoyl-[acyl-carrier protein] + NADP+ <=> 3-Oxodecanoyl-[acp] + NADPH (R04534, EC 1.1.1.100). Catalysed by 3-oxoacyl-[acyl-carrier protein] reductase: fabG, MUG09_09285, MUG09_13870, MUG09_16025.
(15) (3R)-3-Hydroxydecanoyl-[acyl-carrier protein] => trans-Dec-2-enoyl-[acp]. (3R)-3-Hydroxydecanoyl-[acyl-carrier protein] <=> trans-Dec-2-enoyl-[acp] + H2O (R04535, EC 4.2.1.59). Catalysed by 3-hydroxyacyl-[acyl-carrier-protein] dehydratase: fabZ.
(16) trans-Dec-2-enoyl-[acp] => Decanoyl-[acp]. Decanoyl-[acp] + NAD+ <=> trans-Dec-2-enoyl-[acp] + NADH + H+ (R04961, EC 1.3.1.9). Catalysed by enoyl-[acyl-carrier protein] reductase / trans-2-enoyl-CoA reductase (NAD+): MUG09_02580.
(17) Decanoyl-[acp] + Malonyl-[acyl-carrier protein] => 3-Oxododecanoyl-[acp]. Decanoyl-[acp] + Malonyl-[acyl-carrier protein] <=> 3-Oxododecanoyl-[acp] + CO2 + Acyl-carrier protein (R04963, EC 2.3.1.179). Catalysed by 3-oxoacyl-[acyl-carrier-protein] synthase II: fabF.
(18) 3-Oxododecanoyl-[acp] => (3R)-3-Hydroxydodecanoyl-[acyl-carrier protein]. (3R)-3-Hydroxydodecanoyl-[acyl-carrier protein] + NADP+ <=> 3-Oxododecanoyl-[acp] + NADPH + H+ (R04964, EC 1.1.1.100). Catalysed by 3-oxoacyl-[acyl-carrier protein] reductase: fabG, MUG09_09285, MUG09_13870, MUG09_16025.
(19) (3R)-3-Hydroxydodecanoyl-[acyl-carrier protein] => trans-Dodec-2-enoyl-[acp]. (3R)-3-Hydroxydodecanoyl-[acyl-carrier protein] <=> trans-Dodec-2-enoyl-[acp] + H2O (R04965, EC 4.2.1.59). Catalysed by 3-hydroxyacyl-[acyl-carrier-protein] dehydratase: fabZ.
(20) trans-Dodec-2-enoyl-[acp] => Dodecanoyl-[acyl-carrier protein]. Dodecanoyl-[acyl-carrier protein] + NAD+ <=> trans-Dodec-2-enoyl-[acp] + NADH + H+ (R04724, EC 1.3.1.9). Catalysed by enoyl-[acyl-carrier protein] reductase / trans-2-enoyl-CoA reductase (NAD+): MUG09_02580.
(21) Dodecanoyl-[acyl-carrier protein] + Malonyl-[acyl-carrier protein] => 3-Oxotetradecanoyl-[acp]. Dodecanoyl-[acyl-carrier protein] + Malonyl-[acyl-carrier protein] <=> 3-Oxotetradecanoyl-[acp] + CO2 + Acyl-carrier protein (R04726, EC 2.3.1.179). Catalysed by 3-oxoacyl-[acyl-carrier-protein] synthase II: fabF.
(22) 3-Oxotetradecanoyl-[acp] => (3R)-3-Hydroxytetradecanoyl-[acyl-carrier protein]. (3R)-3-Hydroxytetradecanoyl-[acyl-carrier protein] + NADP+ <=> 3-Oxotetradecanoyl-[acp] + NADPH + H+ (R04566, EC 1.1.1.100). Catalysed by 3-oxoacyl-[acyl-carrier protein] reductase: fabG, MUG09_09285, MUG09_13870, MUG09_16025.
(23) (3R)-3-Hydroxytetradecanoyl-[acyl-carrier protein] => trans-Tetradec-2-enoyl-[acp]. (3R)-3-Hydroxytetradecanoyl-[acyl-carrier protein] <=> trans-Tetradec-2-enoyl-[acp] + H2O (R04568, EC 4.2.1.59). Catalysed by 3-hydroxyacyl-[acyl-carrier-protein] dehydratase: fabZ.
(24) trans-Tetradec-2-enoyl-[acp] => Tetradecanoyl-[acp]. Tetradecanoyl-[acp] + NAD+ <=> trans-Tetradec-2-enoyl-[acp] + NADH + H+ (R04966, EC 1.3.1.9). Catalysed by enoyl-[acyl-carrier protein] reductase / trans-2-enoyl-CoA reductase (NAD+): MUG09_02580.
(25) Tetradecanoyl-[acp] + Malonyl-[acyl-carrier protein] => 3-Oxohexadecanoyl-[acp]. Tetradecanoyl-[acp] + Malonyl-[acyl-carrier protein] <=> 3-Oxohexadecanoyl-[acp] + CO2 + Acyl-carrier protein (R04968, EC 2.3.1.179). Catalysed by 3-oxoacyl-[acyl-carrier-protein] synthase II: fabF.
(26) 3-Oxohexadecanoyl-[acp] => (3R)-3-Hydroxypalmitoyl-[acyl-carrier protein]. (3R)-3-Hydroxypalmitoyl-[acyl-carrier protein] + NADP+ <=> 3-Oxohexadecanoyl-[acp] + NADPH + H+ (R04543, EC 1.1.1.100). Catalysed by 3-oxoacyl-[acyl-carrier protein] reductase: fabG, MUG09_09285, MUG09_13870, MUG09_16025.
(27) (3R)-3-Hydroxypalmitoyl-[acyl-carrier protein] => trans-Hexadec-2-enoyl-[acp]. (3R)-3-Hydroxypalmitoyl-[acyl-carrier protein] <=> trans-Hexadec-2-enoyl-[acp] + H2O (R04544, EC 4.2.1.59). Catalysed by 3-hydroxyacyl-[acyl-carrier-protein] dehydratase: fabZ.
(28) trans-Hexadec-2-enoyl-[acp] => Hexadecanoyl-[acp]. Hexadecanoyl-[acp] + NAD+ <=> trans-Hexadec-2-enoyl-[acp] + NADH + H+ (R04969, EC 1.3.1.9). Catalysed by enoyl-[acyl-carrier protein] reductase / trans-2-enoyl-CoA reductase (NAD+): MUG09_02580.

Fatty acid biosynthesis, initiation (module M00082, complete in this genome)
(1) Acetyl-CoA => Malonyl-CoA. ATP + Acetyl-CoA + HCO3- <=> ADP + Orthophosphate + Malonyl-CoA (R00742, EC 6.4.1.2). Catalysed by acetyl-CoA carboxylase, biotin carboxylase subunit: MUG09_02615; acetyl-CoA carboxylase carboxyl transferase subunit alpha: accA (MUG09_02625); acetyl-CoA carboxylase carboxyl transferase subunit beta: MUG09_02620; acetyl-CoA carboxylase biotin carboxyl carrier protein: accB (MUG09_02610).
(2) Malonyl-CoA => Malonyl-[acyl-carrier protein]. Malonyl-CoA + Acyl-carrier protein <=> CoA + Malonyl-[acyl-carrier protein] (R01626, EC 2.3.1.39). Catalysed by [acyl-carrier-protein] S-malonyltransferase: MUG09_02600.
(3) From the substrate of step 1: Acetyl-CoA => Acetyl-[acyl-carrier protein]. Reaction R01624. No gene is listed for this step.
(4) Acetyl-[acyl-carrier protein] + Malonyl-[acyl-carrier protein] => Acetoacetyl-[acp]. Reaction R04355 (fabF), as in step 1 of module M00083.
  Alternative to steps 3-4: Acetyl-CoA + Malonyl-[acyl-carrier protein] => Acetoacetyl-[acp]. Acetyl-CoA + Malonyl-[acyl-carrier protein] <=> Acetoacetyl-[acp] + CoA + CO2 (R10707, EC 2.3.1.180). Catalysed by 3-oxoacyl-[acyl-carrier-protein] synthase III: MUG09_02605.

Further reactions
  Hexadecanoic acid => Palmitoyl-CoA. ATP + Hexadecanoic acid + CoA <=> AMP + Palmitoyl-CoA + Diphosphate (R01280, EC 6.2.1.3). Catalysed by long-chain-fatty-acid---CoA ligase: MUG09_04960, MUG09_09750, MUG09_09765, MUG09_09840, MUG09_10420.
  Hexadecanoyl-[acp] => 3-Oxostearoyl-[acp]. Hexadecanoyl-[acp] + Malonyl-[acyl-carrier protein] <=> 3-Oxostearoyl-[acp] + Acyl-carrier protein + CO2 (R07762, EC 2.3.1.179). Catalysed by 3-oxoacyl-[acyl-carrier-protein] synthase II: fabF.
  3-Oxostearoyl-[acp] => (3R)-3-Hydroxyoctadecanoyl-[acyl-carrier protein]. 3-Oxostearoyl-[acp] + NADPH + H+ <=> (3R)-3-Hydroxyoctadecanoyl-[acyl-carrier protein] + NADP+ (R07763, EC 1.1.1.100). Catalysed by 3-oxoacyl-[acyl-carrier protein] reductase: fabG, MUG09_09285, MUG09_13870, MUG09_16025.
  (3R)-3-Hydroxyoctadecanoyl-[acyl-carrier protein] => (2E)-Octadecenoyl-[acp]. (3R)-3-Hydroxyoctadecanoyl-[acyl-carrier protein] <=> (2E)-Octadecenoyl-[acp] + H2O (R07764, EC 2.3.1.-, 4.2.1.-). Catalysed by 3-hydroxyacyl-[acyl-carrier-protein] dehydratase: fabZ.

Modules complete in this genome
  beta-Oxidation, acyl-CoA synthesis (M00086)
  Fatty acid biosynthesis, initiation (M00082)
  Fatty acid biosynthesis, elongation (M00083)
